Dioxin degradation in Mycoplasma hyorhinis GDL-1
Subsystem of Path2Models BMID000000141992, a genome-scale metabolic model of Mycoplasma hyorhinis GDL-1. It holds 1 reaction.
The model assigns no subsystems; reactions are grouped by the KEGG pathway of their KEGG reaction, so a group may be only a fragment of its pathway. Arrows are two-way because the pipeline did not curate directions.

1. acetaldehyde:NAD+ oxidoreductase (CoA-acetylating) (MNXR353_i), EC 1.2.1.10
   H(+) + NADH(2-) + acetyl-CoA(4-) <=> CoA + acetaldehyde + NAD(+)  (intracellular)